Tyrosine metabolism - Candidatus Filomicrobium marinum W
KEGG pathway fil00350
Organism: Candidatus Filomicrobium marinum W (Prokaryotes > Bacteria > Alphaproteobacteria > Filomicrobium)
Genes are placed on KEGG's reference pathway by orthology. The organism may not use every step.
Class: Metabolism > Amino acid metabolism

Reactions
- L-Tyrosine <=> 3-(4-Hydroxyphenyl)pyruvate. L-Tyrosine + 2-Oxoglutarate <=> 3-(4-Hydroxyphenyl)pyruvate + L-Glutamate (R00734, EC 2.6.1.1, 2.6.1.9). Catalysed by aspartate aminotransferase: aatA (BN1229_v1_3369); histidinol-phosphate aminotransferase: BN1229_v1_0497, hisC (BN1229_v1_2198).
- 2,4-Dihydroxyhept-2-enedioate => Succinate semialdehyde. Succinate semialdehyde + Pyruvate <=> 2,4-Dihydroxyhept-2-enedioate (R01647, EC 4.1.2.52). Catalysed by 4-hydroxy-2-oxoheptanedioate aldolase: BN1229_v1_1208.
- Succinate semialdehyde => Succinate. Succinate semialdehyde + NAD+ + H2O <=> Succinate + NADH + H+ (R00713, EC 1.2.1.16). Catalysed by succinate-semialdehyde dehydrogenase / glutarate-semialdehyde dehydrogenase: gabD (BN1229_v1_2607).
- Succinate semialdehyde => Succinate. Succinate semialdehyde + NADP+ + H2O <=> Succinate + NADPH + H+ (R00714, EC 1.2.1.16, 1.2.1.79). Catalysed by succinate-semialdehyde dehydrogenase / glutarate-semialdehyde dehydrogenase: gabD.
- 3,4-Dihydroxyphenylethyleneglycol <=> 3,4-Dihydroxymandelaldehyde. 3,4-Dihydroxyphenylethyleneglycol + NAD+ <=> 3,4-Dihydroxymandelaldehyde + NADH + H+ (R04880, EC 1.1.1.1). Catalysed by alcohol dehydrogenase, propanol-preferring: adhA (BN1229_v1_1858).
